AGORA2 Escherichia coli KTE231: Nitrogen metabolism
Organism: Escherichia coli KTE231
7 reactions and 6 genes.

1. carbamate hydro-lyase, EC 4.2.1.104
   Cyanate + Water -> Carbamate  (cytosol)
   Genes: WC9_RS23310 or WP_000616247.1

2. carbamate hydro-lyase, EC 4.2.1.104
   Carbamate + 2 proton <-> Carbon dioxide + Ammonium  (cytosol)
   Genes: WP_000616247.1 or WC9_RS23310

3. Cyanate C-N-lyase
   Cyanate + proton + Bicarbonate <-> Carbamate + Carbon dioxide  (cytosol)
   Genes: WP_000616247.1 or WC9_RS23310

4. NADH:hydroxylamine oxidoreductase
   Water + Nicotinamide adenine dinucleotide + Ammonium <-> 2 proton + Hydroxylamine + Nicotinamide adenine dinucleotide - reduced  (cytosol)
   Genes: WP_000458817.1 or WC9_RS19480

5. nitric oxide dioxygenase, EC 1.14.12.17
   Nicotinamide adenine dinucleotide - reduced + 2 Nitric oxide + 2 O2 -> proton + Nicotinamide adenine dinucleotide + 2 Nitrate  (cytosol)
   Genes: 1169323.3.2756_88.peg

6. nitric oxide dioxygenase, EC 1.14.12.17
   Nicotinamide adenine dinucleotide phosphate - reduced + 2 Nitric oxide + 2 O2 -> proton + Nicotinamide adenine dinucleotide phosphate + 2 Nitrate  (cytosol)
   Genes: 1169323.3.2756_88.peg

7. Ureidoglycolate hydrolase, EC 3.5.3.19
   Water + 2 proton + (-)-Ureidoglycolate -> Carbon dioxide + glyoxylate + 2 Ammonium  (cytosol)
   Genes: WC9_RS22520

Genes: WC9_RS23310, WP_000616247.1, WP_000458817.1, WC9_RS19480, 1169323.3.2756_88.peg, WC9_RS22520